One subsystem of Shewanella_sp_A9_bc55_testmultiplegenomes (TheMEMOLab/SalmonMicrobialGenomeAtlas_SMGA), a genome-scale metabolic model of an organism or community that the file does not name: 23 reactions and 34 genes.

1. Aminoacetone:Oxygen Oxidoreductase (Deaminating) (Flavin-Containing), EC 1.4.3.21, 1.4.3.4, 1.4.3.6
   ammonioacetone + H2O + O2 → Hydrogen peroxide + methylglyoxal + Ammonium  (cytosol)
   Genes: Shewanella_sp._A9_bc55__testmultiplegenomes.RAST.CDS.3838

2. aspartate kinase, irreversible
   L-aspartate + ATP → 4-Phospho-L-aspartate + ADP  (cytosol)
   Genes: Shewanella_sp._A9_bc55__testmultiplegenomes.RAST.CDS.2439 or Shewanella_sp._A9_bc55__testmultiplegenomes.RAST.CDS.4200 or Shewanella_sp._A9_bc55__testmultiplegenomes.RAST.CDS.3561

3. aspartate-semialdehyde dehydrogenase, EC 1.2.1.11
   L-Aspartate 4-semialdehyde + NADP+ + phosphate ⇌ 4-Phospho-L-aspartate + H+ + NADPH  (cytosol)
   Genes: Shewanella_sp._A9_bc55__testmultiplegenomes.RAST.CDS.1089

4. choline dehydrogenase, EC 1.1.1, 1.1.1.1
   Choline + NAD+ → betaine aldehyde + H+ + NADH  (cytosol)
   Genes: Shewanella_sp._A9_bc55__testmultiplegenomes.RAST.CDS.4131 or (Shewanella_sp._A9_bc55__testmultiplegenomes.RAST.CDS.3565 or Shewanella_sp._A9_bc55__testmultiplegenomes.RAST.CDS.622 or Shewanella_sp._A9_bc55__testmultiplegenomes.RAST.CDS.612 or Shewanella_sp._A9_bc55__testmultiplegenomes.RAST.CDS.506 or Shewanella_sp._A9_bc55__testmultiplegenomes.RAST.CDS.4314)

5. betaine-aldehyde dehydrogenase, EC 1.2.1.8
   betaine aldehyde + H2O + NAD+ → glycine betaine + 2 H+ + NADH  (cytosol)
   Genes: Shewanella_sp._A9_bc55__testmultiplegenomes.RAST.CDS.4132

6. betaine-aldehyde dehydrogenase, EC 1.2.1.8
   betaine aldehyde + H2O + NADP+ → glycine betaine + 2 H+ + NADPH  (cytosol)
   Genes: Shewanella_sp._A9_bc55__testmultiplegenomes.RAST.CDS.4132

7. homoserine dehydrogenase (NADH)
   L-homoserine + NAD+ ⇌ L-Aspartate 4-semialdehyde + H+ + NADH  (cytosol)
   Genes: Shewanella_sp._A9_bc55__testmultiplegenomes.RAST.CDS.4200 or Shewanella_sp._A9_bc55__testmultiplegenomes.RAST.CDS.3561

8. homoserine dehydrogenase (NADPH), EC 1.1.1.3
   L-homoserine + NADP+ ⇌ L-Aspartate 4-semialdehyde + H+ + NADPH  (cytosol)
   Genes: Shewanella_sp._A9_bc55__testmultiplegenomes.RAST.CDS.4200 or Shewanella_sp._A9_bc55__testmultiplegenomes.RAST.CDS.3561

9. homoserine kinase, EC 2.7.1.39
   ATP + L-homoserine → ADP + H+ + O-phosphonato-L-homoserine(2-)  (cytosol)
   Genes: Shewanella_sp._A9_bc55__testmultiplegenomes.RAST.CDS.4201

10. Threonine Synthase, EC 4.2.3.1
   H2O + O-phosphonato-L-homoserine(2-) → phosphate + L-threonine  (cytosol)
   Genes: Shewanella_sp._A9_bc55__testmultiplegenomes.RAST.CDS.4202

11. Threonine aldolase
   L-threonine → Acetaldehyde + Glycine  (cytosol)
   Genes: Shewanella_sp._A9_bc55__testmultiplegenomes.RAST.CDS.4298

12. glycine-cleavage complex, EC 1.4.4.2
   Glycine + H+ + Lipoylprotein → S-Aminomethyldihydrolipoylprotein + CO2  (cytosol)
   Genes: Shewanella_sp._A9_bc55__testmultiplegenomes.RAST.CDS.1908 or Shewanella_sp._A9_bc55__testmultiplegenomes.RAST.CDS.4415

13. glycine cleavage complex, EC 2.1.2.10
   S-Aminomethyldihydrolipoylprotein + 5,6,7,8-Tetrahydrofolate → Dihydrolipolprotein + 5,10-Methylenetetrahydrofolate + Ammonium  (cytosol)
   Genes: (Shewanella_sp._A9_bc55__testmultiplegenomes.RAST.CDS.1910 or Shewanella_sp._A9_bc55__testmultiplegenomes.RAST.CDS.4410) and (Shewanella_sp._A9_bc55__testmultiplegenomes.RAST.CDS.4414 or Shewanella_sp._A9_bc55__testmultiplegenomes.RAST.CDS.1909)

14. glycine-cleavage complex, EC 1.8.1.4
   Dihydrolipolprotein + NAD+ → H+ + Lipoylprotein + NADH  (cytosol)
   Genes: Shewanella_sp._A9_bc55__testmultiplegenomes.RAST.CDS.3408

15. glycine C-acetyltransferase irreversible
   Acetyl-CoA + Glycine → L-2-amino-3-oxobutanoic acid + CoA  (cytosol)
   Genes: Shewanella_sp._A9_bc55__testmultiplegenomes.RAST.CDS.3139

16. L-threonine dehydrogenase, EC 1.1.1.103
   NAD+ + L-threonine → L-2-amino-3-oxobutanoic acid + H+ + NADH  (cytosol)
   Genes: Shewanella_sp._A9_bc55__testmultiplegenomes.RAST.CDS.3138

17. L-Threonine Deaminase, EC 4.3.1.19
   L-threonine → 2-Oxobutanoate + Ammonium  (cytosol)
   Genes: Shewanella_sp._A9_bc55__testmultiplegenomes.RAST.CDS.2513

18. 3-Phospho-D-glycerateNAD+ 2-oxidoreductase
   3-Phospho-D-glycerate + NAD+ ⇌ 3-phosphonatooxypyruvate(3-) + H+ + NADH  (cytosol)
   Genes: Shewanella_sp._A9_bc55__testmultiplegenomes.RAST.CDS.3903 or Shewanella_sp._A9_bc55__testmultiplegenomes.RAST.CDS.2029 or Shewanella_sp._A9_bc55__testmultiplegenomes.RAST.CDS.3631

19. Phosphoserine Transaminase, EC 2.6.1.52
   3-phosphonatooxypyruvate(3-) + L-glutamate → 2-Oxoglutarate + O-Phospho-L-serine  (cytosol)
   Genes: Shewanella_sp._A9_bc55__testmultiplegenomes.RAST.CDS.722

20. Phosphoserine Phosphatase (L-Serine), EC 3.1.3.3
   H2O + O-Phospho-L-serine → phosphate + L-serine  (cytosol)
   Genes: Shewanella_sp._A9_bc55__testmultiplegenomes.RAST.CDS.1758 or Shewanella_sp._A9_bc55__testmultiplegenomes.RAST.CDS.1653

21. glycine hydroxymethyltransferase
   L-serine + 5,6,7,8-Tetrahydrofolate → Glycine + H2O + 5,10-Methylenetetrahydrofolate  (cytosol)
   Genes: Shewanella_sp._A9_bc55__testmultiplegenomes.RAST.CDS.4335 or Shewanella_sp._A9_bc55__testmultiplegenomes.RAST.CDS.4413

22. serine-pyruvate aminotransferase, EC 2.6.1.51
   Pyruvate + L-serine ⇌ L-alanine + 3-hydroxypyruvate  (cytosol)
   Genes: Shewanella_sp._A9_bc55__testmultiplegenomes.RAST.CDS.2511

23. L-allo-Threonine Aldolase
   L-Allo-threonine → Acetaldehyde + Glycine  (cytosol)
   Genes: Shewanella_sp._A9_bc55__testmultiplegenomes.RAST.CDS.4298

Genes: Shewanella_sp._A9_bc55__testmultiplegenomes.RAST.CDS.3838, Shewanella_sp._A9_bc55__testmultiplegenomes.RAST.CDS.1089, Shewanella_sp._A9_bc55__testmultiplegenomes.RAST.CDS.2439, Shewanella_sp._A9_bc55__testmultiplegenomes.RAST.CDS.4200, Shewanella_sp._A9_bc55__testmultiplegenomes.RAST.CDS.3561, Shewanella_sp._A9_bc55__testmultiplegenomes.RAST.CDS.4132, Shewanella_sp._A9_bc55__testmultiplegenomes.RAST.CDS.4131, Shewanella_sp._A9_bc55__testmultiplegenomes.RAST.CDS.3565, Shewanella_sp._A9_bc55__testmultiplegenomes.RAST.CDS.622, Shewanella_sp._A9_bc55__testmultiplegenomes.RAST.CDS.612, Shewanella_sp._A9_bc55__testmultiplegenomes.RAST.CDS.506, Shewanella_sp._A9_bc55__testmultiplegenomes.RAST.CDS.4314, Shewanella_sp._A9_bc55__testmultiplegenomes.RAST.CDS.1908, Shewanella_sp._A9_bc55__testmultiplegenomes.RAST.CDS.4415, Shewanella_sp._A9_bc55__testmultiplegenomes.RAST.CDS.1910, Shewanella_sp._A9_bc55__testmultiplegenomes.RAST.CDS.4410, Shewanella_sp._A9_bc55__testmultiplegenomes.RAST.CDS.4414, Shewanella_sp._A9_bc55__testmultiplegenomes.RAST.CDS.1909, Shewanella_sp._A9_bc55__testmultiplegenomes.RAST.CDS.3408, Shewanella_sp._A9_bc55__testmultiplegenomes.RAST.CDS.4335, Shewanella_sp._A9_bc55__testmultiplegenomes.RAST.CDS.4413, Shewanella_sp._A9_bc55__testmultiplegenomes.RAST.CDS.3139, Shewanella_sp._A9_bc55__testmultiplegenomes.RAST.CDS.4201, Shewanella_sp._A9_bc55__testmultiplegenomes.RAST.CDS.3903, Shewanella_sp._A9_bc55__testmultiplegenomes.RAST.CDS.2029, Shewanella_sp._A9_bc55__testmultiplegenomes.RAST.CDS.3631, Shewanella_sp._A9_bc55__testmultiplegenomes.RAST.CDS.722, Shewanella_sp._A9_bc55__testmultiplegenomes.RAST.CDS.1758, Shewanella_sp._A9_bc55__testmultiplegenomes.RAST.CDS.1653, Shewanella_sp._A9_bc55__testmultiplegenomes.RAST.CDS.2511, Shewanella_sp._A9_bc55__testmultiplegenomes.RAST.CDS.4298, Shewanella_sp._A9_bc55__testmultiplegenomes.RAST.CDS.3138, Shewanella_sp._A9_bc55__testmultiplegenomes.RAST.CDS.2513, Shewanella_sp._A9_bc55__testmultiplegenomes.RAST.CDS.4202

Subsystem: Glycine, serine, alanine, and threonine metabolism